A KEGG organism pathway
Organism: Sulfitobacter sp. S190 (Prokaryotes > Bacteria > Alphaproteobacteria > Sulfitobacter)
The steps and any description are KEGG's general ones. This genome's genes are matched to them by orthology.
Only part of this genome's gene assignments is listed here.

Reaction sequence 1 (genes listed for only part of it):
1. Phenylacetic acid => Phenylacetyl-CoA. ATP + Phenylacetic acid + CoA <=> AMP + Diphosphate + Phenylacetyl-CoA (R02539, EC 6.2.1.30). Catalysed by phenylacetate-CoA ligase: paaF (K3756_16695).
2. Phenylacetyl-CoA => 2-(1,2-Epoxy-1,2-dihydrophenyl)acetyl-CoA. Phenylacetyl-CoA + Oxygen + NADPH + H+ <=> 2-(1,2-Epoxy-1,2-dihydrophenyl)acetyl-CoA + H2O + NADP+ (R09838, EC 1.14.13.149). Catalysed by ring-1,2-phenylacetyl-CoA epoxidase subunit PaaA: paaA (K3756_09520); ring-1,2-phenylacetyl-CoA epoxidase subunit PaaB: paaB (K3756_09525); ring-1,2-phenylacetyl-CoA epoxidase subunit PaaC: paaC (K3756_09530); ring-1,2-phenylacetyl-CoA epoxidase subunit PaaD: paaJ (K3756_09535).
3. 2-(1,2-Epoxy-1,2-dihydrophenyl)acetyl-CoA <=> 2-Oxepin-2(3H)-ylideneacetyl-CoA (R09837, EC 5.3.3.18). Catalysed by 2-(1,2-epoxy-1,2-dihydrophenyl)acetyl-CoA isomerase: K3756_07280.
4. 2-Oxepin-2(3H)-ylideneacetyl-CoA => 3-Oxo-5,6-dehydrosuberyl-CoA semialdehyde. 2-Oxepin-2(3H)-ylideneacetyl-CoA + H2O <=> 3-Oxo-5,6-dehydrosuberyl-CoA semialdehyde (R09836, EC 3.3.2.12). Catalysed by oxepin-CoA hydrolase / 3-oxo-5,6-dehydrosuberyl-CoA semialdehyde dehydrogenase: paaZ (K3756_09550).
5. 3-Oxo-5,6-dehydrosuberyl-CoA semialdehyde => 3-Oxo-5,6-dehydrosuberyl-CoA. 3-Oxo-5,6-dehydrosuberyl-CoA semialdehyde + NADP+ + H2O <=> 3-Oxo-5,6-dehydrosuberyl-CoA + NADPH + H+ (R09820, EC 1.2.1.91). Catalysed by oxepin-CoA hydrolase / 3-oxo-5,6-dehydrosuberyl-CoA semialdehyde dehydrogenase: paaZ.
6. 3-Oxo-5,6-dehydrosuberyl-CoA => 5-Carboxy-2-pentenoyl-CoA. 3-Oxo-5,6-dehydrosuberyl-CoA + CoA <=> 5-Carboxy-2-pentenoyl-CoA + Acetyl-CoA (R09839, EC 2.3.1.223). Catalysed by 2-(1,2-epoxy-1,2-dihydrophenyl)acetyl-CoA isomerase: K3756_07280.
7. 5-Carboxy-2-pentenoyl-CoA => (3S)-3-Hydroxyadipyl-CoA. Reaction R06942.
8. (3S)-3-Hydroxyadipyl-CoA => 3-Oxoadipyl-CoA. (3S)-3-Hydroxyadipyl-CoA + NAD+ <=> 3-Oxoadipyl-CoA + NADH + H+ (R06941, EC 1.1.1.157). Catalysed by 3-hydroxybutyryl-CoA dehydrogenase: K3756_02675.
9. 3-Oxoadipyl-CoA => Succinyl-CoA. Reaction R00829.

Further reactions:
- trans-Cinnamate => cis-3-(3-Carboxyethenyl)-3,5-cyclohexadiene-1,2-diol. trans-Cinnamate + Oxygen + NADH + H+ <=> cis-3-(3-Carboxyethenyl)-3,5-cyclohexadiene-1,2-diol + NAD+ (R06783, EC 1.14.12.19). Catalysed by 3-phenylpropionate/trans-cinnamate dioxygenase ferredoxin reductase component: K3756_01645.
- trans-3-Hydroxycinnamate => trans-2,3-Dihydroxycinnamate. trans-3-Hydroxycinnamate + Oxygen + NADH + H+ <=> trans-2,3-Dihydroxycinnamate + H2O + NAD+ (R06787, EC 1.14.13.127). Catalysed by 3-(3-hydroxy-phenyl)propionate hydroxylase: K3756_03260.
- 3-(3-Hydroxyphenyl)propanoic acid => 3-(2,3-Dihydroxyphenyl)propanoate. 3-(3-Hydroxyphenyl)propanoic acid + Oxygen + NADH + H+ <=> 3-(2,3-Dihydroxyphenyl)propanoate + H2O + NAD+ (R06786, EC 1.14.13.127). Catalysed by 3-(3-hydroxy-phenyl)propionate hydroxylase: K3756_03260.
- Phenylpropanoate => cis-3-(Carboxy-ethyl)-3,5-cyclo-hexadiene-1,2-diol. Phenylpropanoate + Oxygen + NADH + H+ <=> cis-3-(Carboxy-ethyl)-3,5-cyclo-hexadiene-1,2-diol + NAD+ (R06782, EC 1.14.12.19). Catalysed by 3-phenylpropionate/trans-cinnamate dioxygenase ferredoxin reductase component: K3756_01645.
- Phenylacetyl-CoA => Phenylacetic acid. Phenylacetyl-CoA + H2O <=> Phenylacetic acid + CoA (R09840, EC 3.1.2.-). Catalysed by acyl-CoA thioesterase: paaI (K3756_16690).
- Phenylpyruvate <=> L-Phenylalanine. L-Phenylalanine + 2-Oxoglutarate <=> Phenylpyruvate + L-Glutamate (R00694, EC 2.6.1.1, 2.6.1.9). Catalysed by aspartate aminotransferase: K3756_12340; aspartate aminotransferase: K3756_01590; histidinol-phosphate aminotransferase: hisC (K3756_03700), K3756_05685.
- Phenylpyruvate => 2-Hydroxyphenylacetate. Phenylpyruvate + Oxygen <=> 2-Hydroxyphenylacetate + CO2 (R01372, EC 1.13.11.27). Catalysed by 4-hydroxyphenylpyruvate dioxygenase: hppD (K3756_06270).
- D-Phenylalanine <=> Phenylpyruvate. D-Phenylalanine + 2-Oxoglutarate <=> Phenylpyruvate + D-Glutamate (R01582, EC 2.6.1.21). Catalysed by D-alanine transaminase: K3756_01960.
- 2-Phenylacetamide => Phenylacetic acid. 2-Phenylacetamide + H2O <=> Phenylacetic acid + Ammonia (R02540, EC 3.5.1.4). Catalysed by amidase: K3756_09430, K3756_15090.
- L-Phenylalanine => 2-Phenylacetamide. L-Phenylalanine + Oxygen <=> 2-Phenylacetamide + CO2 (R00698, EC 1.11.1.21). Catalysed by catalase-peroxidase: katG (K3756_11720), katG (K3756_14360).
- L-Phenylalanine => Phenethylamine. L-Phenylalanine <=> Phenethylamine + CO2 (R00699, EC 4.1.1.28). Catalysed by aromatic-L-amino-acid/L-tryptophan decarboxylase: K3756_14350.

The pathway described above: Phenylalanine metabolism - Sulfitobacter sp. S190
KEGG pathway susq00360
Class: Metabolism > Amino acid metabolism
